Model Exported from COBRA Toolbox (emilpaulitz/PCM): Carotenoid metabolism
Organism: an organism or community that the file does not name
38 reactions and 15 genes.

reaction | equation | compartment | EC | gene rule | PMID
15-cis-phytoene:plastoquinone oxidoreductase | NAD+ + all-trans-Phytoene <=> NADH + H+, proton + all-trans-Phytofluene | chloroplast | 1.3.5.5 | lcl_NW_006238964.1_prot_XP_006342880.1_6042 or lcl_NW_006238964.1_prot_XP_015162210.1_6043 | -
15-cis-phytoene:acceptor oxidoreductase | NAD+ + all-trans-Phytofluene <=> NADH + H+, proton + all-trans-zeta-Carotene | chloroplast | 1.3.5.5, 1.3.99.30 | lcl_NW_006238964.1_prot_XP_006342880.1_6042 or lcl_NW_006238964.1_prot_XP_015162210.1_6043 | -
zeta-Carotene, hydrogen-donor:oxygen oxidoreductase | NADH + O2, oxygen + H+, proton + all-trans-zeta-Carotene <=> 2 H2O, water + NAD+ + all-trans-Neurosporene | chloroplast | 1.3.5.6, 1.3.99.30 | LOC102598493 or lcl_NW_006239019.1_prot_XP_015164413.1_12193 | -
Neurosporene, hydrogen-donor:oxygen oxidoreductase | NADH + O2, oxygen + H+, proton + all-trans-Neurosporene <=> 2 H2O, water + NAD+ + Lycopene | chloroplast | 1.3.5.6, 1.3.99.30 | LOC102598493 or lcl_NW_006239019.1_prot_XP_015164413.1_12193 | -
alpha-carotene,reduced ferredoxin [iron-sulfur] cluster:oxygen 3-oxidoreductase | O2, oxygen + 2 H+, proton + 2 Reduced ferredoxin + alpha-Carotene <=> H2O, water + 2 Oxidized ferredoxin + Zeinoxanthin | chloroplast | 1.14.15.24 | lcl_NW_006239089.1_prot_XP_006353916.2_19738 or lcl_NW_006239239.1_prot_XP_006360197.1_27729 | -
zeinoxanthin,[reduced NADPH---hemoprotein reductase]:oxygen oxidoreductase (3-hydroxylating) | O2, oxygen + H+, proton + [Reduced NADPH---hemoprotein reductase] + Zeinoxanthin <=> H2O, water + [Oxidized NADPH---hemoprotein reductase] + Lutein | chloroplast | 1.14.14.158 | lcl_NW_006238934.1_prot_XP_006339097.1_1459 | -
echinenone,reduced ferredoxin [iron-sulfur] cluster:oxygen 3-oxidoreductase | O2, oxygen + 2 H+, proton + 2 Reduced ferredoxin + Echinenone <=> H2O, water + 2 Oxidized ferredoxin + 3'-Hydroxyechinenone | chloroplast | 1.14.15.24 | lcl_NW_006239089.1_prot_XP_006353916.2_19738 or lcl_NW_006239239.1_prot_XP_006360197.1_27729 | -
echinenone,reduced ferredoxin [iron-sulfur] cluster:oxygen 3-oxidoreductase | O2, oxygen + 2 H+, proton + 2 Reduced ferredoxin + Echinenone <=> H2O, water + 2 Oxidized ferredoxin + 3-Hydroxyechinenone | chloroplast | 1.14.15.24 | lcl_NW_006239089.1_prot_XP_006353916.2_19738 or lcl_NW_006239239.1_prot_XP_006360197.1_27729 | -
3'-hydroxyechinenone,reduced ferredoxin [iron-sulfur] cluster:oxygen 3-oxidoreductase | O2, oxygen + 2 H+, proton + 2 Reduced ferredoxin + 3'-Hydroxyechinenone <=> H2O, water + 2 Oxidized ferredoxin + Adonixanthin | chloroplast | 1.14.15.24 | lcl_NW_006239089.1_prot_XP_006353916.2_19738 or lcl_NW_006239239.1_prot_XP_006360197.1_27729 | -
3-hydroxyechinenone,reduced ferredoxin [iron-sulfur] cluster:oxygen 3-oxidoreductase | O2, oxygen + 2 H+, proton + 2 Reduced ferredoxin + 3-Hydroxyechinenone <=> H2O, water + 2 Oxidized ferredoxin + Adonixanthin | chloroplast | 1.14.15.24 | lcl_NW_006239089.1_prot_XP_006353916.2_19738 or lcl_NW_006239239.1_prot_XP_006360197.1_27729 | -
alpha-carotene,[reduced NADPH---hemoprotein reductase]:oxygen oxidoreductase (3-hydroxylating) | O2, oxygen + H+, proton + [Reduced NADPH---hemoprotein reductase] + alpha-Carotene <=> H2O, water + [Oxidized NADPH---hemoprotein reductase] + alpha-Cryptoxanthin | chloroplast | 1.14.14.158 | lcl_NW_006238934.1_prot_XP_006339097.1_1459 | -
alpha-cryptoxanthin,reduced ferredoxin [iron-sulfur] cluster:oxygen 3-oxidoreductase | O2, oxygen + 2 H+, proton + 2 Reduced ferredoxin + alpha-Cryptoxanthin <=> H2O, water + 2 Oxidized ferredoxin + Lutein | chloroplast | 1.14.15.24 | lcl_NW_006239089.1_prot_XP_006353916.2_19738 or lcl_NW_006239239.1_prot_XP_006360197.1_27729 | -
canthaxanthin,reduced ferredoxin [iron-sulfur] cluster:oxygen 3-oxidoreductase | O2, oxygen + 2 H+, proton + 2 Reduced ferredoxin + Canthaxanthin <=> H2O, water + 2 Oxidized ferredoxin + Phoenicoxanthin | chloroplast | 1.14.15.24 | lcl_NW_006239089.1_prot_XP_006353916.2_19738 or lcl_NW_006239239.1_prot_XP_006360197.1_27729 | -
phoenicoxanthin,reduced ferredoxin [iron-sulfur] cluster:oxygen 3'-oxidoreductase | O2, oxygen + 2 H+, proton + 2 Reduced ferredoxin + Phoenicoxanthin <=> H2O, water + 2 Oxidized ferredoxin + Astaxanthin | chloroplast | 1.14.15.24 | lcl_NW_006239089.1_prot_XP_006353916.2_19738 or lcl_NW_006239239.1_prot_XP_006360197.1_27729 | -
cytochrome P-450 reductase | NADPH + [Oxidized NADPH---hemoprotein reductase] <=> NADP+ + [Reduced NADPH---hemoprotein reductase] | chloroplast | 1.6.2.4 | - | -
carotenoid beta-end group lyase (decyclizing) | Lycopene => gamma-carotene | chloroplast | 5.5.1.19 | LOC102595971 or LOC102601215 or lcl_NW_006239057.1_prot_XP_006351264.1_16478 or lcl_NW_006239057.1_prot_XP_006351266.1_16479 or lcl_NW_006239415.1_prot_XP_006364433.1_33008 | -
carotenoid beta-end group lyase (decyclizing) | gamma-carotene => beta-Carotene | chloroplast | 5.5.1.19 | LOC102595971 or LOC102601215 or lcl_NW_006239057.1_prot_XP_006351264.1_16478 or lcl_NW_006239057.1_prot_XP_006351266.1_16479 or lcl_NW_006239415.1_prot_XP_006364433.1_33008 | -
beta-carotene,reduced ferredoxin [iron-sulfur] cluster:oxygen 3-oxidoreductase | O2, oxygen + 2 H+, proton + 2 Reduced ferredoxin + beta-Carotene => H2O, water + 2 Oxidized ferredoxin + beta-Cryptoxanthin | chloroplast | 1.14.15.24 | lcl_NW_006239089.1_prot_XP_006353916.2_19738 or lcl_NW_006239239.1_prot_XP_006360197.1_27729 | -
beta-cryptoxanthin,reduced ferredoxin [iron-sulfur] cluster:oxygen 3-oxidoreductase | O2, oxygen + 2 H+, proton + 2 Reduced ferredoxin + beta-Cryptoxanthin => H2O, water + 2 Oxidized ferredoxin + Zeaxanthin | chloroplast | 1.14.15.24 | lcl_NW_006239089.1_prot_XP_006353916.2_19738 or lcl_NW_006239239.1_prot_XP_006360197.1_27729 | -
zeaxanthin,NADH:oxygen oxidoreductase | O2, oxygen + 2 H+, proton + 2 Reduced ferredoxin + Zeaxanthin => H2O, water + 2 Oxidized ferredoxin + Antheraxanthin | chloroplast | 1.14.15.21 | - | -
zeaxanthin,NADH:oxygen oxidoreductase | O2, oxygen + 2 H+, proton + 2 Reduced ferredoxin + Antheraxanthin => H2O, water + 2 Oxidized ferredoxin + Violaxanthin | chloroplast | 1.14.15.21 | - | -
beta-carotene,reduced ferredoxin [iron-sulfur] cluster:oxygen 3-oxidoreductase | 2 O2, oxygen + 4 H+, proton + 4 Reduced ferredoxin + beta-Carotene => 2 H2O, water + 4 Oxidized ferredoxin + Zeaxanthin | chloroplast | 1.14.15.24 | lcl_NW_006239089.1_prot_XP_006353916.2_19738 or lcl_NW_006239239.1_prot_XP_006360197.1_27729 | -
carotenoid psi-end group lyase (decyclizing); 5.5.1.18 | Lycopene => delta-Carotene | chloroplast | 5.5.1.18 | LOC102577922 | -
carotenoid beta-end group lyase (decyclizing); 5.5.1.19 | delta-Carotene => alpha-Carotene | chloroplast | 5.5.1.19 | LOC102595971 or LOC102601215 or lcl_NW_006239057.1_prot_XP_006351264.1_16478 or lcl_NW_006239057.1_prot_XP_006351266.1_16479 or lcl_NW_006239415.1_prot_XP_006364433.1_33008 | -
carotenoid psi-end group lyase (decyclizing); 5.5.1.18 | delta-Carotene <=> epsilon-Carotene | chloroplast | 5.5.1.18 | LOC102577922 | -
carotenoid psi-end group lyase (decyclizing); 5.5.1.18 | all-trans-Neurosporene <=> alpha-Zeacarotene | chloroplast | 5.5.1.18 | LOC102577922 | -
carotenoid beta-end group lyase (decyclizing); 5.5.1.19 | all-trans-Neurosporene <=> beta-Zeacarotene | chloroplast | 5.5.1.19 | LOC102595971 or LOC102601215 or lcl_NW_006239057.1_prot_XP_006351264.1_16478 or lcl_NW_006239057.1_prot_XP_006351266.1_16479 or lcl_NW_006239415.1_prot_XP_006364433.1_33008 | -
carotenoid beta-end group lyase (decyclizing); 5.5.1.19 | beta-Zeacarotene <=> 7,8-Dihydro-beta-carotene | chloroplast | 5.5.1.19 | LOC102595971 or LOC102601215 or lcl_NW_006239057.1_prot_XP_006351264.1_16478 or lcl_NW_006239057.1_prot_XP_006351266.1_16479 or lcl_NW_006239415.1_prot_XP_006364433.1_33008 | -
15-cis-phytoene:plastoquinone oxidoreductase | 15-cis-Phytoene + 2 Plastoquinone-9 => 2 Plastoquinol-9 + 9,15,9'-tricis-zeta-Carotene | chloroplast | 1.3.5.5 | lcl_NW_006238964.1_prot_XP_006342880.1_6042 or lcl_NW_006238964.1_prot_XP_015162210.1_6043 | -
9,15,9'-tricis-zeta-carotene cis-trans-isomerase | 9,15,9'-tricis-zeta-Carotene <=> 9,9'-dicis-zeta-Carotene | chloroplast | 5.2.1.12 | LOC102600257 | -
9,9'-dicis-zeta-carotene:quinone oxidoreductase | 2 Quinone + 9,9'-dicis-zeta-Carotene <=> 2 Hydroquinone + 7,9,7',9'-tetracis-Lycopene | chloroplast | 1.3.5.6 | LOC102598493 or lcl_NW_006239019.1_prot_XP_015164413.1_12193 | -
9,9'-dicis-zeta-carotene:quinone oxidoreductase | Quinone + 9,9'-dicis-zeta-Carotene <=> Hydroquinone + 7,9,9'-tricis-Neurosporene | chloroplast | 1.3.5.6 | LOC102598493 or lcl_NW_006239019.1_prot_XP_015164413.1_12193 | -
7,9,9'-tricis-neurosporene:quinone oxidoreductase | Quinone + 7,9,9'-tricis-Neurosporene <=> Hydroquinone + 7,9,7',9'-tetracis-Lycopene | chloroplast | 1.3.5.6 | LOC102598493 or lcl_NW_006239019.1_prot_XP_015164413.1_12193 | -
15-cis-phytoene:plastoquinone oxidoreductase | 15-cis-Phytoene + Plastoquinone-9 => Plastoquinol-9 + 15,9'-dicis-Phytofluene | chloroplast | 1.3.5.5 | lcl_NW_006238964.1_prot_XP_006342880.1_6042 or lcl_NW_006238964.1_prot_XP_015162210.1_6043 | -
15,9'-dicis-phytofluene:plastoquinone oxidoreductase | Plastoquinone-9 + 15,9'-dicis-Phytofluene => Plastoquinol-9 + 9,15,9'-tricis-zeta-Carotene | chloroplast | 1.3.5.5 | lcl_NW_006238964.1_prot_XP_006342880.1_6042 or lcl_NW_006238964.1_prot_XP_015162210.1_6043 | -
9-cis-Violaxanthin:9-cis-epoxycarotenoid dioxygenase | O2, oxygen + 9-cis-Violaxanthin <=> Xanthoxin + C25-Epoxy-apo-aldehyde | chloroplast | 1.13.11.51 | LOC102577733 | -
9-cis-epoxycarotenoid 11,12-dioxygenase | O2, oxygen + 9-cis-Epoxycarotenoid <=> Xanthoxin + 12'-apo-Carotenal | chloroplast | 1.13.11.51 | LOC102577733 | -
lycopene cyclase; 5.5.1.19 | 3,4-Dehydrolycopene <=> Torulene | chloroplast | 5.5.1.19 | LOC102595971 or LOC102601215 or lcl_NW_006239057.1_prot_XP_006351264.1_16478 or lcl_NW_006239057.1_prot_XP_006351266.1_16479 or lcl_NW_006239415.1_prot_XP_006364433.1_33008 | -

Genes: LOC102595971, LOC102601215, lcl_NW_006239057.1_prot_XP_006351264.1_16478, lcl_NW_006239057.1_prot_XP_006351266.1_16479, lcl_NW_006239415.1_prot_XP_006364433.1_33008, lcl_NW_006238964.1_prot_XP_006342880.1_6042, lcl_NW_006238964.1_prot_XP_015162210.1_6043, LOC102598493, lcl_NW_006239019.1_prot_XP_015164413.1_12193, lcl_NW_006239089.1_prot_XP_006353916.2_19738, lcl_NW_006239239.1_prot_XP_006360197.1_27729, lcl_NW_006238934.1_prot_XP_006339097.1_1459, LOC102577922, LOC102577733, LOC102600257